One subsystem of SRR9206247.asm1 (Gibbons-Lab/2021_microbiome_course_data), a genome-scale metabolic model of an organism or community that the file does not name: 3 reactions and 2 genes.
The model file names no subsystems; reactions are grouped by the subsystem or pathway that their identifiers have in BiGG, VMH, KEGG or MetaCyc, so a group may be only a fragment of its pathway.

1. Amidase, EC 3.5.1.4
   Acetamide + H2O → Acetate + Ammonium  (cytosol)
   Genes: k141_175_34

2. Choline dehydrogenase, EC 1.1.1.1
   Choline + NAD+ → Betaine aldehyde + H+ + NADH  (cytosol)
   Genes: k141_117_206

3. NH4OH dissociation
   H+ + Ammonium hydroxide ⇌ H2O + Ammonium  (cytosol)

Subsystem: Other Amino Acid Metabolism